One subsystem of SGB_021 (petemeng/metagenomics-best-practices), a genome-scale metabolic model of an organism or community that the file does not name: 4 reactions and 3 genes.

1. Succinate-semialdehyde:NAD+ oxidoreductase, EC 1.2.1.24
   H2O + NAD + 4-Oxobutanoate => 2 H+ + NADH + Succinate  (cytosol)
   Genes: SGB_021__k141_1197_15 or SGB_021__k141_40548_2 or SGB_021__k141_45155_50

2. Succinate-semialdehyde:NADP+ oxidoreductase, EC 1.2.1.79
   H2O + NADP + 4-Oxobutanoate => 2 H+ + NADPH + Succinate  (cytosol)
   Genes: SGB_021__k141_1197_15 or SGB_021__k141_40548_2 or SGB_021__k141_45155_50

3. 4-hydroxybutanoate:NADP+ oxidoreductase, EC 1.2.1.16
   H+ + NADPH + 4-Oxobutanoate => NADP + 4-Hydroxybutanoate  (cytosol)
   Genes: SGB_021__k141_1197_15 or SGB_021__k141_40548_2 or SGB_021__k141_45155_50

4. 4-Hydroxybutanoate:NAD+ oxidoreductase, EC 1.2.1.16
   H+ + NADH + 4-Oxobutanoate <=> NAD + 4-Hydroxybutanoate  (cytosol)
   Genes: SGB_021__k141_1197_15 or SGB_021__k141_40548_2 or SGB_021__k141_45155_50

Subsystem: 4-aminobutanoate degradation III